One subsystem of Model Exported from COBRA Toolbox (emilpaulitz/PCM), a genome-scale metabolic model of an organism or community that the file does not name: 5 reactions and 10 genes.

reaction | equation | compartment | EC | gene rule | PMID
inosine 5'-monophosphate phosphohydrolase | H2O, water + Inosine 5-Monophosphate → Orthophosphate + Inosine | chloroplast | 3.1.3.5, 3.1.3.99 | lcl_NC_016132.3_prot_XP_003566366.1_1385 or lcl_NC_016132.3_prot_XP_014755229.1_1386 | -
inosine ribohydrolase | H2O, water + Inosine → D-Ribose + Hypoxanthine | chloroplast | 3.2.2.1, 3.2.2.2 | Potri.007G144600 or Potri.013G028500 or Potri.010G027000 or Potri.008G197400 or Potri.008G197500 | -
IMP:NAD+ oxidoreductase | H2O, water + NAD+ + H+, proton + Inosine 5-Monophosphate ⇌ NADH + Xanthosine 5'-phosphate | chloroplast | 1.1.1.205 | - | -
xanthosine 5'-phosphate phosphohydrolase | H2O, water + Xanthosine 5'-phosphate → Orthophosphate + 2 H+, proton + Xanthosine | chloroplast | 3.1.3.5 | lcl_NC_016132.3_prot_XP_003566366.1_1385 or lcl_NC_016132.3_prot_XP_014755229.1_1386 | -
AMP aminohydrolase | H2O, water + Adenosine 5-monophosphate + H+, proton → Ammonia + Inosine 5-Monophosphate | chloroplast | 3.5.4.17, 3.5.4.6 | Potri.006G102000 or Potri.016G119300 or Potri.010G034800 | -

Subsystem: MetaCyc:adenosine nucleotides degradation I